Brevibacterium casei S18 (Tharos-ux/miscoto_tp): Heme synthesis
Organism: Brevibacterium casei S18
10 reactions and 10 genes.

- L-Glutamate 1-semialdehyde ⇌ 5-Amino-4-oxopentanoate in the cytosol. glutamate-1-semialdehyde aminotransferase (EC 5.4.3.8), encoded by g.25726.CDS.2423.
- 2 5-Amino-4-oxopentanoate → 2 H2O + H+ + Porphobilinogen in the cytosol. porphobilinogen synthase (EC 4.2.1.24), encoded by g.25726.CDS.2991.
- H2O + 4 Porphobilinogen → 4 Ammonium + Hydroxymethylbilane in the cytosol. hydroxymethylbilane synthase (EC 4.3.1.8), encoded by g.25726.CDS.2175.
- Hydroxymethylbilane → H2O + Uroporphyrinogen III in the cytosol. uroporphyrinogen-III synthase (EC 4.2.1.75), encoded by g.25726.CDS.2282 or g.25726.CDS.2694.
- 4 H+ + Uroporphyrinogen III → 4 CO2 + Coproporphyrinogen III in the cytosol. uroporphyrinogen decarboxylase (uroporphyrinogen III) (EC 4.1.1.37), encoded by g.25726.CDS.1870.
- 2 H+ + O2 + Coproporphyrinogen III → 2 H2O + 2 CO2 + Protoporphyrinogen IX in the cytosol. coproporphyrinogen oxidase (O2 required) (EC 1.3.3.3), encoded by g.25726.CDS.1090.
- 3 O2 + 2 Protoporphyrinogen IX → 6 H2O + 2 Protoporphyrin in the cytosol. protoporphyrin hydrolase (EC 1.3.3.4), encoded by g.25726.CDS.1276.
- Fe2+ + Protoporphyrin → 2 H+ + Protoheme in the cytosol. Ferrochelatase, cytosol, encoded by g.25726.CDS.1395.
- H2O + Protoheme + Farnesyl diphosphate → Diphosphate + Heme O in the cytosol. Heme O synthase (EC 2.5.1.-), encoded by g.25726.CDS.1840.
- 4 H+ + UroporphyrinogenI → 4 CO2 + Coproporphyrinogen I in the cytosol. uroporphyrinogen decarboxylase (uroporphyrinogen I) (EC 4.1.1.37), encoded by g.25726.CDS.1870.

Genes: g.25726.CDS.1090, g.25726.CDS.1395, g.25726.CDS.2423, g.25726.CDS.1840, g.25726.CDS.2175, g.25726.CDS.2991, g.25726.CDS.1276, g.25726.CDS.2282, g.25726.CDS.2694, g.25726.CDS.1870